Path2Models BMID000000140686: Citrate cycle (TCA cycle)
Organism: Arcobacter sp. L
23 reactions and 36 genes.
The model assigns no subsystems; reactions are grouped by the KEGG pathway of their KEGG reaction, so a group may be only a fragment of its pathway. Arrows are two-way because the pipeline did not curate directions.

1. oxalosuccinate carboxy-lyase (2-oxoglutarate-forming) (MNXR5404_i), EC 1.1.1.41, 1.1.1.42, 4.1.1.-
   H(+) + oxalatosuccinate(3-) <-> CO(2) + 2-oxoglutarate  (intracellular)
   Genes: ABLL_1391

2. 2-oxoglutarate:ferredoxin oxidoreductase (decarboxylating) (MNXR3972_i), EC 1.2.7.3
   2 H(+) + CO(2) + 2 reduced ferredoxin + succinyl-CoA(5-) <-> CoA + 2 oxidized ferredoxin + 2-oxoglutarate  (intracellular)
   Genes: ABLL_1089 or ABLL_1090 or ABLL_1091 or ABLL_1092 or ABLL_1683

3. Isocitrate:NAD+ oxidoreductase (decarboxylating) (MNXR31728_i), EC 1.1.1.286, 1.1.1.41
   NAD(+) + isocitrate(3-) <-> NADH(2-) + CO(2) + 2-oxoglutarate  (intracellular)
   Genes: ABLL_1391

4. R00621 (MNXR59171_i), EC 1.2.4.2
   2 H(+) + 2-oxoglutarate + Thiamine diphosphate <-> CO(2) + 3-Carboxy-1-hydroxypropyl-ThPP  (intracellular)
   Genes: ABLL_1089 or ABLL_1090 or ABLL_1091 or ABLL_1092 or ABLL_1683

5. R03316 (MNXR59473_i), EC 1.2.4.2
   [Dihydrolipoyllysine-residue succinyltransferase] S-succinyldihydrolipoyllysine + Thiamine diphosphate <-> 3-Carboxy-1-hydroxypropyl-ThPP + Enzyme N6-(lipoyl)lysine  (intracellular)
   Genes: ABLL_1089 or ABLL_1090 or ABLL_1091 or ABLL_1092 or ABLL_1683

6. R03270 (MNXR59470_i), EC 1.2.4.1
   H(+) + [Dihydrolipoyllysine-residue acetyltransferase] S-acetyldihydrolipoyllysine + Thiamine diphosphate <-> 2-Hydroxyethyl-ThPP + Enzyme N6-(lipoyl)lysine  (intracellular)
   Genes: ABLL_1681 or ABLL_1682 or ABLL_1683 or ABLL_0240 or ABLL_0241 or ABLL_0242 or ABLL_0243

7. pyruvate:thiamin diphosphate acetaldehydetransferase (decarboxylating) (MNXR59103_i), EC 1.2.4.1, 2.2.1.6, 4.1.1.1
   H(+) + H(+) + pyruvate + Thiamine diphosphate <-> CO(2) + 2-Hydroxyethyl-ThPP  (intracellular)
   Genes: ABLL_1681 or ABLL_1497 or ABLL_1498 or ABLL_2772 or ABLL_1682 or ABLL_1683 or ABLL_0240 or ABLL_0241 or ABLL_0242 or ABLL_0243

8. ATP:oxaloacetate carboxy-lyase (transphosphorylating;phosphoenolpyruvate-forming) (MNXR4383_i), EC 4.1.1.49
   CO(2) + ADP + phosphoenolpyruvate <-> ATP + oxaloacetate  (intracellular)
   Genes: ABLL_1555

9. acetyl-CoA:oxaloacetate C-acetyltransferase (thioester-hydrolysing) (MNXR1298_i), EC 2.3.3.1, 2.3.3.3, 4.1.3.7
   H2O + acetyl-CoA(4-) + oxaloacetate <-> H(+) + CoA + citrate  (intracellular)
   Genes: ABLL_0453 or ABLL_2358

10. citrate hydro-lyase (cis-aconitate-forming) (MNXR443_i), EC 4.2.1.3, 4.2.1.4
   H2O + cis-aconitate(3-) <-> citrate  (intracellular)
   Genes: ABLL_0421 or ABLL_1914

11. acetyl-CoA:oxaloacetate C-acetyltransferase [(pro-S)-carboxymethyl-forming, ADP-phosphorylating] (MNXR389_i), EC 2.3.3.8, 4.1.3.6
   CoA + citrate + ATP <-> acetyl-CoA(4-) + oxaloacetate + ADP + phosphate  (intracellular)
   Genes: ABLL_0453 or ABLL_2358

12. acetyl-CoA:enzyme N6-(dihydrolipoyl)lysine S-acetyltransferase (MNXR15075_i), EC 2.3.1.12
   dihydrolipoylprotein + acetyl-CoA(4-) <-> CoA + [Dihydrolipoyllysine-residue acetyltransferase] S-acetyldihydrolipoyllysine  (intracellular)
   Genes: ABLL_1682 or ABLL_1681 or ABLL_1683 or ABLL_0240 or ABLL_0241 or ABLL_0242 or ABLL_0243

13. pyruvate:ferredoxin 2-oxidoreductase (CoA-acetylating) (MNXR56605_i), EC 1.2.7.-, 1.2.7.1
   H(+) + CO(2) + reduced ferredoxin + acetyl-CoA(4-) <-> CoA + oxidized ferredoxin + pyruvate  (intracellular)
   Genes: ABLL_0240 or ABLL_0241 or ABLL_0242 or ABLL_0243 or ABLL_1681 or ABLL_1682 or ABLL_1683

14. Pyruvate:carbon-dioxide ligase (ADP-forming) (MNXR4112_i), EC 6.4.1.1
   pyruvate + ATP + bicarbonate <-> H(+) + oxaloacetate + ADP + phosphate  (intracellular)
   Genes: ABLL_0289 or ABLL_1553 or ABLL_0288 or ABLL_0290 or ABLL_1552 or ABLL_1554

15. (S)-malate:NAD+ oxidoreductase (MNXR3464_i), EC 1.1.1.299, 1.1.1.37, 1.1.1.38
   H(+) + NADH(2-) + oxaloacetate <-> NAD(+) + (S)-malate  (intracellular)
   Genes: ABLL_1390 or ABLL_2449

16. (S)-malate hydro-lyase (fumarate-forming) (MNXR2338_i), EC 4.2.1.2
   H2O + fumarate(2-) <-> (S)-malate  (intracellular)
   Genes: ABLL_0849 or ABLL_2359

17. enzyme N6-(dihydrolipoyl)lysine:NAD+ oxidoreductase (MNXR60456_i), EC 1.8.1.4
   H(+) + NADH(2-) + Enzyme N6-(lipoyl)lysine <-> dihydrolipoylprotein + NAD(+)  (intracellular)
   Genes: ABLL_1683 or ABLL_1089 or ABLL_1090 or ABLL_1091 or ABLL_1092 or ABLL_1681 or ABLL_1682 or ABLL_0240 or ABLL_0241 or ABLL_0242 or ABLL_0243

18. succinyl-CoA:enzyme N6-(dihydrolipoyl)lysine S-succinyltransferase (MNXR15076_i), EC 2.3.1.61
   dihydrolipoylprotein + succinyl-CoA(5-) <-> CoA + [Dihydrolipoyllysine-residue succinyltransferase] S-succinyldihydrolipoyllysine  (intracellular)
   Genes: ABLL_1089 or ABLL_1090 or ABLL_1091 or ABLL_1092 or ABLL_1683

19. GTP:oxaloacetate carboxy-lyase (adding GTP;phosphoenolpyruvate-forming) (MNXR55831_i), EC 4.1.1.32
   H(+) + oxaloacetate + GTP <-> CO(2) + GDP(2-) + phosphoenolpyruvate  (intracellular)
   Genes: ABLL_1555

20. ITP:oxaloacetate carboxy-lyase (adding ITP; phosphoenolpyruvate-forming) (MNXR57656_i), EC 4.1.1.32, 4.1.1.49
   H(+) + CO(2) + phosphoenolpyruvate + IDP <-> ITP(3-) + oxaloacetate  (intracellular)
   Genes: ABLL_1555

21. Isocitrate:NADP+ oxidoreductase (MNXR35657_i), EC 1.1.1.42
   H(+) + oxalatosuccinate(3-) + NADPH <-> NADP(+) + isocitrate(3-)  (intracellular)
   Genes: ABLL_1391

22. isocitrate hydro-lyase (cis-aconitate-forming) (MNXR30609_i), EC 4.2.1.3
   H2O + cis-aconitate(3-) <-> isocitrate(3-)  (intracellular)
   Genes: ABLL_0421 or ABLL_1914

23. Succinate:ubiquinone oxidoreductase (MNXR35686_i), EC 1.3.5.1
   succinate(2-) + Ubiquinone <-> Ubiquinol + fumarate(2-)  (intracellular)
   Genes: ABLL_0014 or ABLL_0136 or ABLL_0137 or ABLL_0442 or ABLL_0443 or ABLL_0444